AGORA2 Gemella sanguinis M325: Tryptophan metabolism
Organism: Gemella sanguinis M325
7 reactions and 4 genes.
Reactions are grouped by the subsystem they have in other AGORA2 strains.

- 5-hydroxy-L-tryptophan + proton → Carbon dioxide + Serotonin in the cytoplasm. 5-Hydroxy-L-Tryptophan Decarboxy-Lyase (EC 4.1.1.28), encoded by g.2335.peg.24. MetaNetX MNXR95078.
- 5-hydroxykynurenine + proton → 5-Hydroxykynurenamine + Carbon dioxide in the cytoplasm. 5-Hydroxykynurenamine Decarboxy-Lyase (EC 4.1.1.28), encoded by g.2335.peg.24. MetaNetX MNXR279.
- 2 Acetyl-CoA ⇌ Acetoacetyl-CoA + Coenzyme A in the cytoplasm. Acetyl Coenzyme A C-Acetyltransferase (EC 2.3.1.9), encoded by g.2335.peg.119 or g.2335.peg.119. Rhea 21039; KEGG R00238; MetaNetX MNXR95194.
- C-(3-Indolyl)-glycerol 3-phosphate + L-serine → Glyceraldehyde 3-phosphate + Water + L-tryptophan in the cytoplasm. tryptophan synthase (indoleglycerol phosphate) (EC 4.2.1.20), encoded by 562983.3.484_11.peg. MetaNetX MNXR7565.
- proton + L-tryptophan → Carbon dioxide + Tryptamine in the cytoplasm. L-Tryptophan Decarboxy-Lyase (EC 4.1.1.28), encoded by g.2335.peg.24. Rhea 30342; KEGG R00685; MetaNetX MNXR101250.
- C-(3-Indolyl)-glycerol 3-phosphate → Glyceraldehyde 3-phosphate + Indole in the cytoplasm. tryptophan synthase (indoleglycerol phosphate) (EC 4.1.2.8, 4.2.1.20), encoded by 562983.3.peg.484.
- Indole + L-serine → Water + L-tryptophan in the cytoplasm. tryptophan synthase (indole) (EC 4.2.1.122, 4.2.1.20), encoded by 562983.3.peg.484.